De Novo Triacylglycerol Biosynthesis TG(i-20:0/i-24:0/i-16:0) (PW149749)

Organism: Mus musculus
Category: Metabolic
Propagated by homology from PW041605

Summary
A triglyceride (TG, triacylglycerol, TAG, or triacylglyceride) is an ester derived from glycerol and three fatty acids. Triglycerides are the main constituents of body fat in humans and other animals, as well as vegetable fat. They are also present in the blood to enable the bidirectional transference of adipose fat and blood glucose from the liver, and are a major component of human skin oils. (Wikipedia) De novo biosynthesis of triglycerides is also known as the phosphatidic acid pathway, and it is mainly associated with the liver and adipose tissue. All membrane-localized enzymes are coloured dark green in the image. First, dihydroxyacetone phosphate (or glycerone phosphate) from glycolysis is used by the cytosolic enzyme glycerol-3-phosphate dehydrogenase [NAD(+)] to synthesize sn-glycerol 3-phosphate. Second, the mitochondrial outer membrane enzyme glycerol-3-phosphate acyltransferase esterifies an acyl-group to the sn-1 position of sn-glycerol 3-phosphate to form 1-acyl-sn-glycerol 3-phosphate (lysophosphatidic acid or LPA). The next three steps are localized to the endoplasmic reticulum membrane. The enzyme 1-acyl-sn-glycerol-3-phosphate acyltransferase converts LPA into phosphatidic acid (1,2-diacyl-sn-glycerol 3-phosphate) by esterifying an acyl-group to the sn-2 position of the glycerol backbone. Next, magnesium-dependent phosphatidate phosphatase catalyzes the conversion of phosphatidic acid into diacylglycerol. Last, the enzyme diacylglycerol O-acyltransferase synthesizes triacylglycerol from diacylglycerol and a fatty acyl-CoA.

Proteins
Glycerol-3-phosphate dehydrogenase [NAD(+)], cytoplasmic (Gpd1, P13707)

Metabolites
Coenzyme A; DG(i-20:0/i-24:0/0:0); Dihydroxyacetone phosphate; Glycerol 3-phosphate; Hydrogen Ion; Isoeicosanoyl-CoA; Isohexadecanoyl-CoA; Isotetracosanoyl-CoA; LysoPA(i-20:0/0:0); NAD; NADH; PA(i-20:0/i-24:0); Phosphate; TG(i-20:0/i-24:0/i-16:0); Water

Reactions among these elements
1. Dihydroxyacetone phosphate + NADH => Glycerol 3-phosphate + NAD; catalysed by Glycerol-3-phosphate dehydrogenase [NAD(+)], cytoplasmic (Gpd1)
2. Isoeicosanoyl-CoA + Glycerol 3-phosphate => Coenzyme A + LysoPA(i-20:0/0:0); catalysed by Glycerol-3-phosphate acyltransferase (Gpam)
3. LysoPA(i-20:0/0:0) + Isotetracosanoyl-CoA => Coenzyme A + PA(i-20:0/i-24:0); catalysed by 1-Acyl-sn-glycerol-3-phosphate acyltransferase (Agpat2)
4. PA(i-20:0/i-24:0) + Water => DG(i-20:0/i-24:0/0:0) + Phosphate; catalysed by Phosphatidate phosphatase (Lpin1)
5. DG(i-20:0/i-24:0/0:0) + Isohexadecanoyl-CoA => TG(i-20:0/i-24:0/i-16:0) + Coenzyme A; catalysed by Diacylglycerol O-acyltransferase